Pathway: Alanine, aspartate and glutamate metabolism - Serratia plymuthica 4Rx13
KEGG pathway srl00250
Organism: Serratia plymuthica 4Rx13 (Prokaryotes > Bacteria > Enterobacteria > Serratia)
Genes are placed on KEGG's reference pathway by orthology. The organism may not use every step.
Class: Metabolism > Amino acid metabolism

[GABA (gamma-Aminobutyrate) shunt (module M00027, partly present)]
1. L-Glutamate => 4-Aminobutanoate. Reaction R00261. No gene is listed for this step.
2. 4-Aminobutanoate <=> Succinate semialdehyde. 4-Aminobutanoate + 2-Oxoglutarate <=> Succinate semialdehyde + L-Glutamate (R01648, EC 2.6.1.19). Catalysed by 4-aminobutyrate aminotransferase: puuE (SOD_c41140).
3. Succinate semialdehyde => Succinate. Succinate semialdehyde + NAD+ + H2O <=> Succinate + NADH + H+ (R00713, EC 1.2.1.16). Catalysed by succinate-semialdehyde dehydrogenase / glutarate-semialdehyde dehydrogenase: ssdA (SOD_c12470), araE (SOD_c24050), gabD1 (SOD_c28970), gabD (SOD_c41130). Alternatively: Succinate semialdehyde + NADP+ + H2O <=> Succinate + NADPH + H+ (R00714, EC 1.2.1.16, 1.2.1.79). Catalysed by succinate-semialdehyde dehydrogenase / glutarate-semialdehyde dehydrogenase: ssdA, araE, gabD1, gabD.

[Further reactions]
L-Glutamate <=> Ammonia + 2-Oxoglutarate. L-Glutamate + NAD+ + H2O <=> 2-Oxoglutarate + Ammonia + NADH + H+ (R00243, EC 1.4.1.3). Catalysed by glutamate dehydrogenase (NAD(P)+): gdhA1 (SOD_c23160).
L-Glutamate <=> Ammonia + 2-Oxoglutarate. L-Glutamate + NADP+ + H2O <=> 2-Oxoglutarate + Ammonia + NADPH + H+ (R00248, EC 1.4.1.13, 1.4.1.3, 1.4.1.4). Catalysed by glutamate dehydrogenase (NAD(P)+): gdhA1; glutamate dehydrogenase (NADP+): gdhA (SOD_c44920); glutamate synthase (NADPH) large chain: gltB (SOD_c41520); glutamate synthase (NADPH) small chain: gltD (SOD_c41530).
L-Glutamine + 2-Oxoglutarate => L-Glutamate. 2 L-Glutamate + NADP+ <=> L-Glutamine + 2-Oxoglutarate + NADPH + H+ (R00114, EC 1.4.1.13). Catalysed by glutamate synthase (NADPH) large chain: gltB; glutamate synthase (NADPH) small chain: gltD.
L-Glutamate => L-Glutamine. ATP + L-Glutamate + Ammonia <=> ADP + Orthophosphate + L-Glutamine (R00253, EC 6.3.1.2). Catalysed by glutamine synthetase: glnA (SOD_c46800).
L-Glutamine => Ammonia + L-Glutamate. L-Glutamine + H2O <=> L-Glutamate + Ammonia (R00256, EC 3.5.1.2, 6.3.5.5). Catalysed by glutaminase: glsA (SOD_c39880); carbamoyl-phosphate synthase large subunit: carB (SOD_c05800); carbamoyl-phosphate synthase small subunit: carA (SOD_c05790).
L-Glutamine => Carbamoyl phosphate. 2 ATP + L-Glutamine + HCO3- + H2O <=> 2 ADP + Orthophosphate + L-Glutamate + Carbamoyl phosphate (R00575, EC 6.3.5.5). Catalysed by carbamoyl-phosphate synthase large subunit: carB; carbamoyl-phosphate synthase small subunit: carA.
2-Oxoglutaramate => 2-Oxoglutarate. 2-Oxoglutaramate + H2O <=> 2-Oxoglutarate + Ammonia (R00269, EC 3.5.1.3). Catalysed by omega-amidase: yafV (SOD_c07950).
L-Glutamine => D-Glucosamine 6-phosphate. L-Glutamine + D-Fructose 6-phosphate <=> L-Glutamate + D-Glucosamine 6-phosphate (R00768, EC 2.6.1.16). Catalysed by glutamine---fructose-6-phosphate transaminase (isomerizing): glmS (SOD_c47230).
L-Glutamine => 5-Phosphoribosylamine. 5-Phosphoribosylamine + Diphosphate + L-Glutamate <=> L-Glutamine + 5-Phospho-alpha-D-ribose 1-diphosphate + H2O (R01072, EC 2.4.2.14). Catalysed by amidophosphoribosyltransferase: purF (SOD_c32440).
(S)-1-Pyrroline-5-carboxylate <=> L-Glutamate. (S)-1-Pyrroline-5-carboxylate + NAD+ + 2 H2O <=> L-Glutamate + NADH + H+ (R00707, EC 1.2.1.88). Catalysed by RHH-type transcriptional regulator, proline utilization regulon repressor / proline dehydrogenase / delta 1-pyrroline-5-carboxylate dehydrogenase: putA (SOD_c27560).
(S)-1-Pyrroline-5-carboxylate <=> L-Glutamate. (S)-1-Pyrroline-5-carboxylate + NADP+ + 2 H2O <=> L-Glutamate + NADPH + H+ (R00708, EC 1.2.1.88). Catalysed by RHH-type transcriptional regulator, proline utilization regulon repressor / proline dehydrogenase / delta 1-pyrroline-5-carboxylate dehydrogenase: putA.
L-Alanine <=> Pyruvate. L-Alanine + 2-Oxoglutarate <=> Pyruvate + L-Glutamate (R00258, EC 2.6.1.2). Catalysed by alanine-synthesizing transaminase: alaA (SOD_c32260).
2-Oxosuccinamate => Oxaloacetate. 2-Oxosuccinamate + H2O <=> Oxaloacetate + Ammonia (R00348, EC 3.5.1.3). Catalysed by omega-amidase: yafV.
L-Aspartate <=> Oxaloacetate. L-Aspartate + 2-Oxoglutarate <=> Oxaloacetate + L-Glutamate (R00355, EC 2.6.1.1). Catalysed by aspartate aminotransferase: aspC1 (SOD_c15940).
L-Aspartate => Oxaloacetate. L-Aspartate + H2O + Oxygen <=> Oxaloacetate + Ammonia + Hydrogen peroxide (R00357, EC 1.4.3.16). Catalysed by L-aspartate oxidase: nadB (SOD_c36490).
L-Aspartate => L-Asparagine. ATP + L-Aspartate + Ammonia <=> AMP + Diphosphate + L-Asparagine (R00483, EC 6.3.1.1). Catalysed by aspartate--ammonia ligase: asnA (SOD_c47080).
L-Asparagine => L-Aspartate. L-Asparagine + H2O <=> L-Aspartate + Ammonia (R00485, EC 3.5.1.1). Catalysed by L-asparaginase: ansB1 (SOD_c15700), ansB (SOD_c23260), ansA (SOD_c25640); L-asparaginase / beta-aspartyl-peptidase: iaaA (SOD_c14200).
L-Aspartate => Fumarate. L-Aspartate <=> Fumarate + Ammonia (R00490, EC 4.3.1.1). Catalysed by aspartate ammonia-lyase: aspA (SOD_c02770).
L-Aspartate <=> L-Asparagine. ATP + L-Aspartate + L-Glutamine + H2O <=> AMP + Diphosphate + L-Asparagine + L-Glutamate (R00578, EC 6.3.5.4). Catalysed by asparagine synthase (glutamine-hydrolysing): asnB (SOD_c10930).
L-Aspartate => N6-(1,2-Dicarboxyethyl)-AMP. GTP + IMP + L-Aspartate <=> GDP + Orthophosphate + N6-(1,2-Dicarboxyethyl)-AMP (R01135, EC 6.3.4.4). Catalysed by adenylosuccinate synthase: purA (SOD_c03090).
N6-(1,2-Dicarboxyethyl)-AMP => Fumarate. N6-(1,2-Dicarboxyethyl)-AMP <=> Fumarate + AMP (R01083, EC 4.3.2.2). Catalysed by adenylosuccinate lyase: purB (SOD_c18520).
L-Aspartate => N-Carbamoyl-L-aspartate. Carbamoyl phosphate + L-Aspartate <=> Orthophosphate + N-Carbamoyl-L-aspartate (R01397, EC 2.1.3.2). Catalysed by aspartate carbamoyltransferase catalytic subunit: pyrB (SOD_c04280); aspartate carbamoyltransferase regulatory subunit: pyrI (SOD_c04270).
L-Aspartate => N-(L-Arginino)succinate. ATP + L-Citrulline + L-Aspartate <=> AMP + Diphosphate + N-(L-Arginino)succinate (R01954, EC 6.3.4.5). Catalysed by argininosuccinate synthase: argG (SOD_c45880).
N-(L-Arginino)succinate => Fumarate. N-(L-Arginino)succinate <=> Fumarate + L-Arginine (R01086, EC 4.3.2.1). Catalysed by argininosuccinate lyase: argH (SOD_c45870).
